# De Novo Triacylglycerol Biosynthesis TG(22:1(13Z)/18:3(6Z,9Z,12Z)/22:6(4Z,7Z,10Z,13Z,16Z,19Z)) (SMP0023636, PW024511)

Organism: Homo sapiens
Category: Metabolic

## Summary
A triglyceride (TG, triacylglycerol, TAG, or triacylglyceride) is an ester derived from glycerol and three fatty acids. Triglycerides are the main constituents of body fat in humans and other animals, as well as vegetable fat. They are also present in the blood to enable the bidirectional transference of adipose fat and blood glucose from the liver, and are a major component of human skin oils. (Wikipedia) De novo biosynthesis of triglycerides is also known as the phosphatidic acid pathway, and it is mainly associated with the liver and adipose tissue. All membrane-localized enzymes are coloured dark green in the image. First, dihydroxyacetone phosphate (or glycerone phosphate) from glycolysis is used by the cytosolic enzyme glycerol-3-phosphate dehydrogenase [NAD(+)] to synthesize sn-glycerol 3-phosphate. Second, the mitochondrial outer membrane enzyme glycerol-3-phosphate acyltransferase esterifies an acyl-group to the sn-1 position of sn-glycerol 3-phosphate to form 1-acyl-sn-glycerol 3-phosphate (lysophosphatidic acid or LPA). The next three steps are localized to the endoplasmic reticulum membrane. The enzyme 1-acyl-sn-glycerol-3-phosphate acyltransferase converts LPA into phosphatidic acid (1,2-diacyl-sn-glycerol 3-phosphate) by esterifying an acyl-group to the sn-2 position of the glycerol backbone. Next, magnesium-dependent phosphatidate phosphatase catalyzes the conversion of phosphatidic acid into diacylglycerol. Last, the enzyme diacylglycerol O-acyltransferase synthesizes triacylglycerol from diacylglycerol and a fatty acyl-CoA.

## Steps
1. NADH + Dihydroxyacetone phosphate + Hydrogen Ion => NAD + Glycerol 3-phosphate; catalysed by Glycerol-3-phosphate dehydrogenase [NAD(+)], cytoplasmic (GPD1)
2. Glycerol 3-phosphate + Erucoyl-CoA => Coenzyme A + LPA(22:1(13Z)/0:0); catalysed by Glycerol-3-phosphate acyltransferase 1, mitochondrial (GPAM)
3. LPA(22:1(13Z)/0:0) + gamma-Linolenoyl-CoA => Coenzyme A + PA(22:1(13Z)/18:3(6Z,9Z,12Z)); catalysed by 1-acyl-sn-glycerol-3-phosphate acyltransferase alpha (AGPAT1)
4. Water + PA(22:1(13Z)/18:3(6Z,9Z,12Z)) => DG(22:1(13Z)/18:3(6Z,9Z,12Z)/0:0) + Phosphate; catalysed by Phosphatidate phosphatase LPIN1 (LPIN1)
5. Docosahexaenoyl-CoA + DG(22:1(13Z)/18:3(6Z,9Z,12Z)/0:0) => Coenzyme A + TG(22:1(13Z)/18:3(6Z,9Z,12Z)/22:6(4Z,7Z,10Z,13Z,16Z,19Z)); catalysed by Diacylglycerol O-acyltransferase 1 (DGAT1)

## Linked pathways
Glycolysis via Dihydroxyacetone phosphate

## Proteins
Glycerol-3-phosphate acyltransferase 1, mitochondrial (GPAM, Q9HCL2); Glycerol-3-phosphate dehydrogenase [NAD(+)], cytoplasmic (GPD1, P21695); 1-acyl-sn-glycerol-3-phosphate acyltransferase alpha (AGPAT1, Q99943); Diacylglycerol O-acyltransferase 1 (DGAT1, O75907); Phosphatidate phosphatase LPIN1 (LPIN1, Q14693)

## Metabolites
Coenzyme A; DG(22:1(13Z)/18:3(6Z,9Z,12Z)/0:0); Dihydroxyacetone phosphate; Docosahexaenoyl-CoA; Erucoyl-CoA; Glycerol 3-phosphate; Hydrogen Ion; LPA(22:1(13Z)/0:0); NAD; NADH; PA(22:1(13Z)/18:3(6Z,9Z,12Z)); Phosphate; TG(22:1(13Z)/18:3(6Z,9Z,12Z)/22:6(4Z,7Z,10Z,13Z,16Z,19Z)); Water; gamma-Linolenoyl-CoA

## References
PMID 18238778, PMID 21873652, PMID 16214399, PMID 8944226, PMID 24549054, PMID 7772607, PMID 14702039, PMID 17974005